Cardiolipin Biosynthesis CL(i-13:0/a-25:0/a-13:0/i-14:0)[rac] (SMP0427299)

Organism: Mus musculus
Category: Metabolite Pathway / Metabolic

Description:
Cardiolipin (CL) is an important component of the inner mitochondrial membrane where it constitutes about 20% of the total lipid composition. It is essential for the optimal function of numerous enzymes that are involved in mitochondrial energy metabolism (Wikipedia). Cardiolipin biosynthesis occurs mainly in the mitochondria, but there also exists an alternative synthesis route for CDP-diacylglycerol that takes place in the endoplasmic reticulum. This second route may supplement this pathway. All membrane-localized enzymes are coloured dark green in the image. First, dihydroxyacetone phosphate (or glycerone phosphate) from glycolysis is used by the cytosolic enzyme glycerol-3-phosphate dehydrogenase [NAD(+)] to synthesize sn-glycerol 3-phosphate. Second, the mitochondrial outer membrane enzyme glycerol-3-phosphate acyltransferase esterifies an acyl-group to the sn-1 position of sn-glycerol 3-phosphate to form 1-acyl-sn-glycerol 3-phosphate (lysophosphatidic acid or LPA). Third, the enzyme 1-acyl-sn-glycerol-3-phosphate acyltransferase converts LPA into phosphatidic acid (PA or 1,2-diacyl-sn-glycerol 3-phosphate) by esterifying an acyl-group to the sn-2 position of the glycerol backbone. PA is then transferred to the inner mitochondrial membrane to continue cardiolipin synthesis. Fourth, magnesium-dependent phosphatidate cytidylyltransferase catalyzes the conversion of PA into CDP-diacylglycerol. Fifth, CDP-diacylglycerol--glycerol-3-phosphate 3-phosphatidyltransferase synthesizes phosphatidylglycerophosphate (PGP). Sixth, phosphatidylglycerophosphatase and protein-tyrosine phosphatase dephosphorylates PGP to form phosphatidylglycerol (PG). Last, cardiolipin synthase catalyzes the synthesis of cardiolipin by transferring a phosphatidyl group from a second CDP-diacylglycerol to PG. It requires a divalent metal cation cofactor.

References:
PMID 3027100, PMID 3755721, PMID 3015943, PMID 1721057, PMID 16682971, PMID 16141072